Pathway: Metabolic pathways - Methylobacterium phyllosphaerae (part 4 of 9)
KEGG pathway mphy01100
Organism: Methylobacterium phyllosphaerae (Prokaryotes > Bacteria > Alphaproteobacteria > Methylobacterium)
Projected from a reference pathway through KEGG orthologs, so not all of it need apply to this organism.

[Reductive pentose phosphate cycle (Calvin cycle) (module M00165, partly present)]
10. From the product of step 8: Sedoheptulose 1,7-bisphosphate <=> Sedoheptulose 7-phosphate. Sedoheptulose 1,7-bisphosphate + H2O <=> Sedoheptulose 7-phosphate + Orthophosphate (R01845, EC 3.1.3.11, 3.1.3.37). Catalysed by fructose-1,6-bisphosphatase II / sedoheptulose-1,7-bisphosphatase: MCBMB27_02359.
11. Sedoheptulose 7-phosphate + D-Glyceraldehyde 3-phosphate <=> D-Ribose 5-phosphate + D-Xylulose 5-phosphate. Reaction R01641 (MCBMB27_01921, MCBMB27_02434, MCBMB27_02435, MCBMB27_02439), as in step 3 of module M00007.
12. D-Ribose 5-phosphate <=> D-Ribulose 5-phosphate. Reaction R01056. No gene is listed for this step.
13. From the product of step 11: D-Xylulose 5-phosphate <=> D-Ribulose 5-phosphate. Reaction R01529 (MCBMB27_03043), as in step 4 of module M00007.
14. D-Ribulose 5-phosphate <=> D-Ribulose 1,5-bisphosphate. ATP + D-Ribulose 5-phosphate <=> ADP + D-Ribulose 1,5-bisphosphate (R01523, EC 2.7.1.19). Catalysed by phosphoribulokinase: MCBMB27_03044.

[Pentose phosphate pathway (Pentose phosphate cycle) (module M00004, partly present)]
1. beta-D-Glucose 6-phosphate <=> D-Glucono-1,5-lactone 6-phosphate. Reaction R02736 (MCBMB27_03383, MCBMB27_03834), as in step 1 of module M00006. Alternatively: Reaction R10907 (MCBMB27_03383, MCBMB27_03834), as in step 1 of module M00006.
2. D-Glucono-1,5-lactone 6-phosphate <=> 6-Phospho-D-gluconate. Reaction R02035 (MCBMB27_01924), as in step 2 of module M00006.
3. 6-Phospho-D-gluconate <=> D-Ribulose 5-phosphate. Reaction R01528 (MCBMB27_01923), as in step 3 of module M00006. Alternatively: Reaction R10221 (MCBMB27_01923), as in step 3 of module M00006.
4. D-Ribulose 5-phosphate <=> D-Xylulose 5-phosphate. Reaction R01529 (MCBMB27_03043), as in step 4 of module M00007.
5. From the product of step 3: D-Ribulose 5-phosphate <=> D-Ribose 5-phosphate. Reaction R01056. No gene is listed for this step.
6. D-Ribose 5-phosphate + D-Xylulose 5-phosphate <=> Sedoheptulose 7-phosphate + D-Glyceraldehyde 3-phosphate. Reaction R01641 (MCBMB27_01921, MCBMB27_02434, MCBMB27_02435, MCBMB27_02439), as in step 3 of module M00007.
7. Sedoheptulose 7-phosphate + D-Glyceraldehyde 3-phosphate <=> D-Erythrose 4-phosphate + D-Fructose 6-phosphate. Reaction R08575 (MCBMB27_01922), as in step 2 of module M00007.
8. D-Erythrose 4-phosphate + D-Xylulose 5-phosphate <=> D-Fructose 6-phosphate + D-Glyceraldehyde 3-phosphate. Reaction R01067 (MCBMB27_01921, MCBMB27_02434, MCBMB27_02435, MCBMB27_02439), as in step 1 of module M00007.
9. D-Fructose 6-phosphate <=> alpha-D-Glucose 6-phosphate. alpha-D-Glucose 6-phosphate <=> D-Fructose 6-phosphate (R13199, EC 5.3.1.9). Catalysed by transaldolase / glucose-6-phosphate isomerase: MCBMB27_01922.
10. alpha-D-Glucose 6-phosphate <=> beta-D-Glucose 6-phosphate (R02739, EC 5.3.1.9). Catalysed by transaldolase / glucose-6-phosphate isomerase: MCBMB27_01922.

[Cobalamin biosynthesis, aerobic, uroporphyrinogen III => precorrin 2 => cobyrinate a,c-diamide (module M00925, partly present)]
1. Uroporphyrinogen III <=> Precorrin 2. 2 S-Adenosyl-L-methionine + Uroporphyrinogen III <=> 2 S-Adenosyl-L-homocysteine + Precorrin 2 (R03194, EC 2.1.1.107). Catalysed by uroporphyrin-III C-methyltransferase / precorrin-2 dehydrogenase / sirohydrochlorin ferrochelatase: MCBMB27_01911.
2. Precorrin 2 <=> Precorrin 3A. S-Adenosyl-L-methionine + Precorrin 2 <=> S-Adenosyl-L-homocysteine + Precorrin 3A + H+ (R03948, EC 2.1.1.130). Catalysed by precorrin-2/cobalt-factor-2 C20-methyltransferase: MCBMB27_02531.
3. Precorrin 3A <=> Precorrin 3B. Precorrin 3A + Oxygen + NADH + H+ <=> Precorrin 3B + NAD+ + H2O (R05217, EC 1.14.13.83). Catalysed by precorrin-3B synthase: MCBMB27_02529.
4. Precorrin 3B <=> Precorrin 4. S-Adenosyl-L-methionine + Precorrin 3B <=> S-Adenosyl-L-homocysteine + Precorrin 4 (R05180, EC 2.1.1.131). Catalysed by precorrin-3B C17-methyltransferase / cobalt-factor III methyltransferase: MCBMB27_02532.
5. Precorrin 4 <=> Precorrin 5. S-Adenosyl-L-methionine + Precorrin 4 <=> S-Adenosyl-L-homocysteine + Precorrin 5 (R05181, EC 2.1.1.133). Catalysed by precorrin-4/cobalt-precorrin-4 C11-methyltransferase: MCBMB27_02536.
6. Precorrin 5 <=> Precorrin 6X. Precorrin 6X + Acetate + S-Adenosyl-L-homocysteine <=> Precorrin 5 + S-Adenosyl-L-methionine + H2O (R05219, EC 2.1.1.152). Catalysed by precorrin-6A synthase: MCBMB27_01182.
7. Precorrin 6X <=> Precorrin 6Y. Precorrin 6Y + NADP+ <=> Precorrin 6X + NADPH + H+ (R05150, EC 1.3.1.54). Catalysed by precorrin-6A/cobalt-precorrin-6A reductase: MCBMB27_02533.
8. Precorrin 6Y <=> Precorrin 8X. 2 S-Adenosyl-L-methionine + Precorrin 6Y <=> 2 S-Adenosyl-L-homocysteine + Precorrin 8X + CO2 (R05149, EC 2.1.1.132). Catalysed by precorrin-6B C5,15-methyltransferase / cobalt-precorrin-6B C5,C15-methyltransferase: MCBMB27_02534.
9. Precorrin 8X <=> Hydrogenobyrinate (R05177, EC 5.4.99.61). Catalysed by precorrin-8X/cobalt-precorrin-8 methylmutase: MCBMB27_02530.
10. Hydrogenobyrinate <=> Hydrogenobyrinate a,c diamide. Hydrogenobyrinate + 2 L-Glutamine + 2 ATP + 2 H2O <=> Hydrogenobyrinate a,c diamide + 2 Orthophosphate + 2 L-Glutamate + 2 ADP (R05224, EC 6.3.5.9). Catalysed by cobyrinic acid a,c-diamide synthase: MCBMB27_02537.
11. Hydrogenobyrinate a,c diamide <=> Cob(II)yrinate a,c diamide. Hydrogenobyrinate a,c diamide + Cobalt ion + ATP + H2O <=> Cob(II)yrinate a,c diamide + Orthophosphate + ADP + H+ (R05227, EC 6.6.1.2). Catalysed by cobaltochelatase CobN: MCBMB27_02528; cobaltochelatase CobS: MCBMB27_03180; cobaltochelatase CobT: MCBMB27_03183.

[Cobalamin biosynthesis, anaerobic, uroporphyrinogen III => sirohydrochlorin => cobyrinate a,c-diamide (module M00924, partly present)]
1. Uroporphyrinogen III <=> Precorrin 2. Reaction R03194 (MCBMB27_01911), as in step 1 of module M00925.
2. Precorrin 2 <=> Sirohydrochlorin. Precorrin 2 + NAD+ <=> Sirohydrochlorin + NADH + H+ (R03947, EC 1.3.1.76). Catalysed by uroporphyrin-III C-methyltransferase / precorrin-2 dehydrogenase / sirohydrochlorin ferrochelatase: MCBMB27_01911.
3. Sirohydrochlorin <=> Cobalt-sirohydrochlorin. Reaction R05807. No gene is listed for this step.
4. Cobalt-sirohydrochlorin <=> Cobalt-factor III. Cobalt-sirohydrochlorin + S-Adenosyl-L-methionine <=> Cobalt-factor III + S-Adenosyl-L-homocysteine (R05808, EC 2.1.1.151). Catalysed by precorrin-2/cobalt-factor-2 C20-methyltransferase: MCBMB27_02531.
5. Cobalt-factor III <=> Cobalt-precorrin 4. S-Adenosyl-L-methionine + Cobalt-factor III + Reduced acceptor <=> S-Adenosyl-L-homocysteine + Cobalt-precorrin 4 + Acceptor (R11580, EC 2.1.1.272). Catalysed by precorrin-3B C17-methyltransferase / cobalt-factor III methyltransferase: MCBMB27_02532.
6. Cobalt-precorrin 4 <=> Cobalt-precorrin 5A. Cobalt-precorrin 4 + S-Adenosyl-L-methionine <=> Cobalt-precorrin 5A + S-Adenosyl-L-homocysteine (R05810, EC 2.1.1.271). Catalysed by precorrin-4/cobalt-precorrin-4 C11-methyltransferase: MCBMB27_02536.
7. Cobalt-precorrin 5A <=> Cobalt-precorrin 5B. Cobalt-precorrin 5A + H2O <=> Cobalt-precorrin 5B + Acetaldehyde (R07772, EC 3.7.1.12). Catalysed by cobalt-precorrin 5A hydrolase: MCBMB27_02535.
8. Cobalt-precorrin 5B <=> Cobalt-precorrin 6. Reaction R07773. No gene is listed for this step.
9. Cobalt-precorrin 6 <=> Cobalt-dihydro-precorrin 6. Cobalt-precorrin 6 + NADH + H+ <=> Cobalt-dihydro-precorrin 6 + NAD+ (R05812, EC 1.3.1.106). Catalysed by precorrin-6A/cobalt-precorrin-6A reductase: MCBMB27_02533.
10. Cobalt-dihydro-precorrin 6 <=> Cobalt-precorrin 7. Cobalt-dihydro-precorrin 6 + S-Adenosyl-L-methionine <=> Cobalt-precorrin 7 + S-Adenosyl-L-homocysteine + CO2 (R07774, EC 2.1.1.196). Catalysed by precorrin-6B C5,15-methyltransferase / cobalt-precorrin-6B C5,C15-methyltransferase: MCBMB27_02534.
11. Cobalt-precorrin 7 <=> Cobalt-precorrin 8. Cobalt-precorrin 7 + S-Adenosyl-L-methionine <=> Cobalt-precorrin 8 + S-Adenosyl-L-homocysteine (R07775, EC 2.1.1.289). Catalysed by precorrin-6B C5,15-methyltransferase / cobalt-precorrin-6B C5,C15-methyltransferase: MCBMB27_02534.
12. Cobalt-precorrin 8 <=> Cobyrinate (R05814, EC 5.4.99.60). Catalysed by precorrin-8X/cobalt-precorrin-8 methylmutase: MCBMB27_02530.
13. Cobyrinate <=> Cob(II)yrinate a,c diamide. Cobyrinate + 2 L-Glutamine + 2 ATP + 2 H2O <=> Cob(II)yrinate a,c diamide + 2 L-Glutamate + 2 ADP + 2 Orthophosphate (R05815, EC 6.3.5.11). Catalysed by cobyrinic acid a,c-diamide synthase: MCBMB27_02537.

[KDO2-lipid A biosynthesis, Raetz pathway, LpxL-LpxM type (module M00060, partly present)]
1. UDP-N-acetyl-alpha-D-glucosamine <=> UDP-3-O-(3-hydroxytetradecanoyl)-N-acetylglucosamine. (3R)-3-Hydroxytetradecanoyl-[acyl-carrier protein] + UDP-N-acetyl-alpha-D-glucosamine <=> Acyl-carrier protein + UDP-3-O-(3-hydroxytetradecanoyl)-N-acetylglucosamine (R04567, EC 2.3.1.129). Catalysed by UDP-N-acetylglucosamine acyltransferase: MCBMB27_02924.
2. UDP-3-O-(3-hydroxytetradecanoyl)-N-acetylglucosamine <=> UDP-3-O-(3-hydroxytetradecanoyl)-D-glucosamine. UDP-3-O-(3-hydroxytetradecanoyl)-N-acetylglucosamine + H2O <=> UDP-3-O-(3-hydroxytetradecanoyl)-D-glucosamine + Acetate (R04587, EC 3.5.1.108). Catalysed by UDP-3-O-[3-hydroxymyristoyl] N-acetylglucosamine deacetylase: MCBMB27_01965, MCBMB27_02315.
3. UDP-3-O-(3-hydroxytetradecanoyl)-D-glucosamine <=> UDP-2,3-bis(3-hydroxytetradecanoyl)glucosamine. UDP-3-O-(3-hydroxytetradecanoyl)-D-glucosamine + (3R)-3-Hydroxytetradecanoyl-[acyl-carrier protein] <=> UDP-2,3-bis(3-hydroxytetradecanoyl)glucosamine + Acyl-carrier protein (R04550, EC 2.3.1.191). Catalysed by UDP-3-O-[3-hydroxymyristoyl] glucosamine N-acyltransferase: MCBMB27_02926.
4. UDP-2,3-bis(3-hydroxytetradecanoyl)glucosamine <=> Lipid X. UDP-2,3-bis(3-hydroxytetradecanoyl)glucosamine + H2O <=> UMP + Lipid X (R04549, EC 3.6.1.54). Catalysed by UDP-2,3-diacylglucosamine hydrolase: MCBMB27_02923.
5. UDP-2,3-bis(3-hydroxytetradecanoyl)glucosamine + Lipid X <=> Lipid A disaccharide. UDP-2,3-bis(3-hydroxytetradecanoyl)glucosamine + Lipid X <=> UDP + Lipid A disaccharide (R04606, EC 2.4.1.182). Catalysed by lipid-A-disaccharide synthase: MCBMB27_02922.
6. Lipid A disaccharide <=> 2,3,2'3'-Tetrakis(3-hydroxytetradecanoyl)-D-glucosaminyl-1,6-beta-D-glucosamine 1,4'-bisphosphate. ATP + Lipid A disaccharide <=> ADP + 2,3,2'3'-Tetrakis(3-hydroxytetradecanoyl)-D-glucosaminyl-1,6-beta-D-glucosamine 1,4'-bisphosphate (R04657, EC 2.7.1.130). Catalysed by tetraacyldisaccharide 4'-kinase: MCBMB27_00484.
7. 2,3,2'3'-Tetrakis(3-hydroxytetradecanoyl)-D-glucosaminyl-1,6-beta-D-glucosamine 1,4'-bisphosphate <=> 3-Deoxy-D-manno-octulosonyl-lipid IV(A). 2,3,2'3'-Tetrakis(3-hydroxytetradecanoyl)-D-glucosaminyl-1,6-beta-D-glucosamine 1,4'-bisphosphate + CMP-3-deoxy-D-manno-octulosonate <=> 3-Deoxy-D-manno-octulosonyl-lipid IV(A) + CMP (R04658, EC 2.4.99.12). Catalysed by 3-deoxy-D-manno-octulosonic-acid transferase: MCBMB27_00485.
8. 3-Deoxy-D-manno-octulosonyl-lipid IV(A) <=> KDO2-lipid IVA. 3-Deoxy-D-manno-octulosonyl-lipid IV(A) + CMP-3-deoxy-D-manno-octulosonate <=> KDO2-lipid IVA + CMP (R05074, EC 2.4.99.13). Catalysed by 3-deoxy-D-manno-octulosonic-acid transferase: MCBMB27_00485.
9. KDO2-lipid IVA <=> Lauroyl-KDO2-lipid IV(A). Dodecanoyl-[acyl-carrier protein] + KDO2-lipid IVA <=> Lauroyl-KDO2-lipid IV(A) + Acyl-carrier protein (R05146, EC 2.3.1.241). Catalysed by Kdo2-lipid IVA lauroyltransferase/acyltransferase: MCBMB27_02480.
10. Lauroyl-KDO2-lipid IV(A) <=> KDO2-lipid A. Reaction R05075. No gene is listed for this step.

[Heme biosynthesis, plants and bacteria, glutamate => heme (module M00121, partly present)]
1. L-Glutamate <=> L-Glutamyl-tRNA(Glu). tRNA(Glu) + L-Glutamate + ATP <=> L-Glutamyl-tRNA(Glu) + Diphosphate + AMP (R05578, EC 6.1.1.17). Catalysed by glutamyl-tRNA synthetase: MCBMB27_01624, MCBMB27_04862.
2. L-Glutamyl-tRNA(Glu) <=> (S)-4-Amino-5-oxopentanoate. Reaction R04109. No gene is listed for this step.
3. (S)-4-Amino-5-oxopentanoate <=> 5-Aminolevulinate. 5-Aminolevulinate <=> (S)-4-Amino-5-oxopentanoate (R02272, EC 5.4.3.8). Catalysed by glutamate-1-semialdehyde 2,1-aminomutase: MCBMB27_05325.
4. 5-Aminolevulinate <=> Porphobilinogen. 2 5-Aminolevulinate <=> Porphobilinogen + 2 H2O (R00036, EC 4.2.1.24). Catalysed by porphobilinogen synthase: MCBMB27_04927.
5. Porphobilinogen <=> Hydroxymethylbilane. 4 Porphobilinogen + H2O <=> Hydroxymethylbilane + 4 Ammonia (R00084, EC 2.5.1.61). Catalysed by hydroxymethylbilane synthase: MCBMB27_02280.
6. Hydroxymethylbilane <=> Uroporphyrinogen III. Hydroxymethylbilane <=> Uroporphyrinogen III + H2O (R03165, EC 4.2.1.75). Catalysed by uroporphyrinogen-III synthase: MCBMB27_01669.
7. Uroporphyrinogen III <=> Coproporphyrinogen III. Uroporphyrinogen III <=> Coproporphyrinogen III + 4 CO2 (R03197, EC 4.1.1.37). Catalysed by uroporphyrinogen decarboxylase: MCBMB27_03801.
8. Coproporphyrinogen III <=> Protoporphyrinogen IX. Coproporphyrinogen III + Oxygen <=> Protoporphyrinogen IX + 2 CO2 + 2 H2O (R03220, EC 1.3.3.3). Catalysed by coproporphyrinogen III oxidase: MCBMB27_04184.
9. Protoporphyrinogen IX <=> Protoporphyrin. Protoporphyrinogen IX + 3 Acceptor <=> Protoporphyrin + 3 Reduced acceptor (R12605, EC 1.3.99.-). Catalysed by protoporphyrinogen IX oxidase: MCBMB27_03800.
10. Protoporphyrin <=> Heme. Protoporphyrin + Fe2+ <=> Heme + 2 H+ (R00310, EC 4.98.1.1). Catalysed by protoporphyrin/coproporphyrin ferrochelatase: MCBMB27_00327.

[Cobalamin biosynthesis, cobyrinate a,c-diamide => cobalamin (module M00122, partly present)]
1. Cob(II)yrinate a,c diamide <=> Adenosyl cobyrinate a,c diamide. 2 ATP + 2 Cob(II)yrinate a,c diamide + [Reduced NADPH---hemoprotein reductase] <=> 2 Triphosphate + 2 Adenosyl cobyrinate a,c diamide + [Oxidized NADPH---hemoprotein reductase] (R12184, EC 2.5.1.17). Catalysed by cob(I)alamin adenosyltransferase: MCBMB27_02398; cob(I)alamin adenosyltransferase: MCBMB27_01115.
2. Adenosyl cobyrinate a,c diamide <=> Adenosyl cobyrinate hexaamide. Adenosyl cobyrinate a,c diamide + 4 L-Glutamine + 4 ATP + 4 H2O <=> Adenosyl cobyrinate hexaamide + 4 L-Glutamate + 4 Orthophosphate + 4 ADP (R05225, EC 6.3.5.10). Catalysed by adenosylcobyric acid synthase: MCBMB27_01116.
3. Adenosyl cobyrinate hexaamide <=> Adenosyl cobinamide. ATP + Adenosyl cobyrinate hexaamide + (R)-1-Aminopropan-2-ol <=> ADP + Orthophosphate + Adenosyl cobinamide (R07302, EC 6.3.1.10). Catalysed by cobalamin biosynthesis protein CobC: MCBMB27_01121; adenosylcobinamide-phosphate synthase: MCBMB27_01120.
4. Adenosyl cobinamide <=> Adenosyl cobinamide phosphate. Adenosyl cobinamide + ATP <=> Adenosyl cobinamide phosphate + ADP (R05221, EC 2.7.1.156). Catalysed by adenosylcobinamide kinase / adenosylcobinamide-phosphate guanylyltransferase: MCBMB27_01114. Alternatively: Adenosyl cobinamide + GTP <=> Adenosyl cobinamide phosphate + GDP (R06558, EC 2.7.1.156). Catalysed by adenosylcobinamide kinase / adenosylcobinamide-phosphate guanylyltransferase: MCBMB27_01114.
  Alternative to steps 3-4: Adenosyl cobyrinate hexaamide <=> Adenosyl cobinamide phosphate. Adenosyl cobyrinate hexaamide + D-1-Aminopropan-2-ol O-phosphate + ATP <=> Adenosyl cobinamide phosphate + ADP + Orthophosphate (R06529, EC 6.3.1.10). Catalysed by cobalamin biosynthesis protein CobC: MCBMB27_01121; adenosylcobinamide-phosphate synthase: MCBMB27_01120.
5. Adenosyl cobinamide phosphate <=> Adenosine-GDP-cobinamide. Adenosyl cobinamide phosphate + GTP <=> Adenosine-GDP-cobinamide + Diphosphate (R05222, EC 2.7.7.62). Catalysed by adenosylcobinamide kinase / adenosylcobinamide-phosphate guanylyltransferase: MCBMB27_01114.
6. New starting compound: Dimethylbenzimidazole <=> N1-(5-Phospho-alpha-D-ribosyl)-5,6-dimethylbenzimidazole. Nicotinate D-ribonucleotide + Dimethylbenzimidazole <=> Nicotinate + N1-(5-Phospho-alpha-D-ribosyl)-5,6-dimethylbenzimidazole + H+ (R04148, EC 2.4.2.21). Catalysed by nicotinate-nucleotide--dimethylbenzimidazole phosphoribosyltransferase: MCBMB27_01595.
7. N1-(5-Phospho-alpha-D-ribosyl)-5,6-dimethylbenzimidazole <=> alpha-Ribazole. Reaction R04594. No gene is listed for this step.
8. Adenosine-GDP-cobinamide + alpha-Ribazole <=> Cobamide coenzyme. Cobamide coenzyme + GMP <=> Adenosine-GDP-cobinamide + alpha-Ribazole (R05223, EC 2.7.8.26). Catalysed by adenosylcobinamide-GDP ribazoletransferase: MCBMB27_01596.

[Riboflavin biosynthesis, plants and bacteria, GTP => riboflavin/FMN/FAD (module M00125, partly present)]
1. GTP <=> 2,5-Diamino-6-(5-phospho-D-ribosylamino)pyrimidin-4(3H)-one. GTP + 4 H2O <=> Formate + 2,5-Diamino-6-(5-phospho-D-ribosylamino)pyrimidin-4(3H)-one + 2 Orthophosphate (R00425, EC 3.5.4.25). Catalysed by 3,4-dihydroxy 2-butanone 4-phosphate synthase / GTP cyclohydrolase II: MCBMB27_02198.
2. 2,5-Diamino-6-(5-phospho-D-ribosylamino)pyrimidin-4(3H)-one <=> 5-Amino-6-(5'-phosphoribosylamino)uracil. 2,5-Diamino-6-(5-phospho-D-ribosylamino)pyrimidin-4(3H)-one + H2O <=> 5-Amino-6-(5'-phosphoribosylamino)uracil + Ammonia (R03459, EC 3.5.4.26). Catalysed by diaminohydroxyphosphoribosylaminopyrimidine deaminase / 5-amino-6-(5-phosphoribosylamino)uracil reductase: MCBMB27_03439.
3. 5-Amino-6-(5'-phosphoribosylamino)uracil <=> 5-Amino-6-(5'-phospho-D-ribitylamino)uracil. 5-Amino-6-(5'-phospho-D-ribitylamino)uracil + NADP+ <=> 5-Amino-6-(5'-phosphoribosylamino)uracil + NADPH + H+ (R03458, EC 1.1.1.193). Catalysed by diaminohydroxyphosphoribosylaminopyrimidine deaminase / 5-amino-6-(5-phosphoribosylamino)uracil reductase: MCBMB27_03439.
4. 5-Amino-6-(5'-phospho-D-ribitylamino)uracil <=> 5-Amino-6-(1-D-ribitylamino)uracil. Reaction R07280. No gene is listed for this step.
5. New starting compound: D-Ribulose 5-phosphate <=> L-3,4-Dihydroxybutan-2-one 4-phosphate. D-Ribulose 5-phosphate <=> L-3,4-Dihydroxybutan-2-one 4-phosphate + Formate (R07281, EC 4.1.99.12). Catalysed by 3,4-dihydroxy 2-butanone 4-phosphate synthase / GTP cyclohydrolase II: MCBMB27_02198.
6. 5-Amino-6-(1-D-ribitylamino)uracil + L-3,4-Dihydroxybutan-2-one 4-phosphate <=> 6,7-Dimethyl-8-(D-ribityl)lumazine. 5-Amino-6-(1-D-ribitylamino)uracil + L-3,4-Dihydroxybutan-2-one 4-phosphate <=> 6,7-Dimethyl-8-(D-ribityl)lumazine + 2 H2O + Orthophosphate (R04457, EC 2.5.1.78). Catalysed by 6,7-dimethyl-8-ribityllumazine synthase: MCBMB27_03464.
7. 6,7-Dimethyl-8-(D-ribityl)lumazine <=> Riboflavin. 2 6,7-Dimethyl-8-(D-ribityl)lumazine <=> Riboflavin + 5-Amino-6-(1-D-ribitylamino)uracil (R00066, EC 2.5.1.9). Catalysed by riboflavin synthase: MCBMB27_03440.
8. Riboflavin <=> FMN. ATP + Riboflavin <=> ADP + FMN (R00549, EC 2.7.1.26). Catalysed by riboflavin kinase / FMN adenylyltransferase: MCBMB27_00482.
9. FMN <=> FAD. ATP + FMN <=> Diphosphate + FAD (R00161, EC 2.7.7.2). Catalysed by riboflavin kinase / FMN adenylyltransferase: MCBMB27_00482.

[Deoxyribonucleotide biosynthesis, ADP/GDP/CDP/UDP => dATP/dGTP/dCTP/dUTP (module M00053, partly present)]
1. ADP <=> dADP. dADP + Thioredoxin disulfide + H2O <=> Thioredoxin + ADP (R02017, EC 1.17.4.1). Catalysed by ribonucleoside-diphosphate reductase alpha chain: MCBMB27_05307.
2. dADP <=> dATP. ATP + dADP <=> ADP + dATP (R01137, EC 2.7.4.6). Catalysed by nucleoside-diphosphate kinase: MCBMB27_05669.
3. New starting compound: GDP <=> dGDP. dGDP + Thioredoxin disulfide + H2O <=> GDP + Thioredoxin (R02019, EC 1.17.4.1). Catalysed by ribonucleoside-diphosphate reductase alpha chain: MCBMB27_05307.
4. dGDP <=> dGTP. ATP + dGDP <=> ADP + dGTP (R01857, EC 2.7.4.6). Catalysed by nucleoside-diphosphate kinase: MCBMB27_05669.
5. New starting compound: CDP <=> dCDP. dCDP + Thioredoxin disulfide + H2O <=> Thioredoxin + CDP (R02024, EC 1.17.4.1). Catalysed by ribonucleoside-diphosphate reductase alpha chain: MCBMB27_05307.
6. dCDP <=> dCTP. ATP + dCDP <=> ADP + dCTP (R02326, EC 2.7.4.6). Catalysed by nucleoside-diphosphate kinase: MCBMB27_05669.
7. New starting compound: UDP <=> dUDP. dUDP + Thioredoxin disulfide + H2O <=> Thioredoxin + UDP (R02018, EC 1.17.4.1). Catalysed by ribonucleoside-diphosphate reductase alpha chain: MCBMB27_05307.
8. dUDP <=> dUTP. ATP + dUDP <=> ADP + dUTP (R02331, EC 2.7.4.6). Catalysed by nucleoside-diphosphate kinase: MCBMB27_05669.

[C5 isoprenoid biosynthesis, non-mevalonate pathway (module M00096, partly present)]
1. D-Glyceraldehyde 3-phosphate + Pyruvate <=> 1-Deoxy-D-xylulose 5-phosphate. Pyruvate + D-Glyceraldehyde 3-phosphate <=> 1-Deoxy-D-xylulose 5-phosphate + CO2 (R05636, EC 2.2.1.7). Catalysed by 1-deoxy-D-xylulose-5-phosphate synthase: MCBMB27_02946, MCBMB27_03478.
2. 1-Deoxy-D-xylulose 5-phosphate <=> 2-C-Methyl-D-erythritol 4-phosphate. 2-C-Methyl-D-erythritol 4-phosphate + NADP+ <=> 1-Deoxy-D-xylulose 5-phosphate + NADPH + H+ (R05688, EC 1.1.1.267). Catalysed by 1-deoxy-D-xylulose-5-phosphate reductoisomerase: MCBMB27_02932.
3. 2-C-Methyl-D-erythritol 4-phosphate <=> 4-(Cytidine 5'-diphospho)-2-C-methyl-D-erythritol. 2-C-Methyl-D-erythritol 4-phosphate + CTP <=> 4-(Cytidine 5'-diphospho)-2-C-methyl-D-erythritol + Diphosphate (R05633, EC 2.7.7.60). Catalysed by 2-C-methyl-D-erythritol 4-phosphate cytidylyltransferase / 2-C-methyl-D-erythritol 2,4-cyclodiphosphate synthase: MCBMB27_01778.
4. 4-(Cytidine 5'-diphospho)-2-C-methyl-D-erythritol <=> 2-Phospho-4-(cytidine 5'-diphospho)-2-C-methyl-D-erythritol. 4-(Cytidine 5'-diphospho)-2-C-methyl-D-erythritol + ATP <=> 2-Phospho-4-(cytidine 5'-diphospho)-2-C-methyl-D-erythritol + ADP (R05634, EC 2.7.1.148). Catalysed by 4-diphosphocytidyl-2-C-methyl-D-erythritol kinase: MCBMB27_04649.
5. 2-Phospho-4-(cytidine 5'-diphospho)-2-C-methyl-D-erythritol <=> 2-C-Methyl-D-erythritol 2,4-cyclodiphosphate. 2-Phospho-4-(cytidine 5'-diphospho)-2-C-methyl-D-erythritol <=> 2-C-Methyl-D-erythritol 2,4-cyclodiphosphate + CMP (R05637, EC 4.6.1.12). Catalysed by 2-C-methyl-D-erythritol 4-phosphate cytidylyltransferase / 2-C-methyl-D-erythritol 2,4-cyclodiphosphate synthase: MCBMB27_01778.
6. 2-C-Methyl-D-erythritol 2,4-cyclodiphosphate <=> 1-Hydroxy-2-methyl-2-butenyl 4-diphosphate. 2-C-Methyl-D-erythritol 2,4-cyclodiphosphate + 2 Reduced ferredoxin <=> 1-Hydroxy-2-methyl-2-butenyl 4-diphosphate + H2O + 2 Oxidized ferredoxin (R08689, EC 1.17.7.1). Catalysed by (E)-4-hydroxy-3-methylbut-2-enyl-diphosphate synthase: MCBMB27_03410. Alternatively: 1-Hydroxy-2-methyl-2-butenyl 4-diphosphate + H2O + Oxidized flavodoxin <=> 2-C-Methyl-D-erythritol 2,4-cyclodiphosphate + Reduced flavodoxin (R10859, EC 1.17.7.3). Catalysed by (E)-4-hydroxy-3-methylbut-2-enyl-diphosphate synthase: MCBMB27_03410.
7. 1-Hydroxy-2-methyl-2-butenyl 4-diphosphate <=> Isopentenyl diphosphate. 1-Hydroxy-2-methyl-2-butenyl 4-diphosphate + 2 Reduced ferredoxin + 2 H+ <=> Isopentenyl diphosphate + 2 Oxidized ferredoxin + H2O (R05884, EC 1.17.7.4). Catalysed by 4-hydroxy-3-methylbut-2-en-1-yl diphosphate reductase: MCBMB27_03831.
8. Isopentenyl diphosphate <=> Dimethylallyl diphosphate. Reaction R01123. No gene is listed for this step.

[Pimeloyl-ACP biosynthesis, BioC-BioH pathway, malonyl-ACP => pimeloyl-ACP (module M00572, partly present)]
1. Malonyl-[acyl-carrier protein] <=> Malonyl-[acp] methyl ester. Reaction R09543. No gene is listed for this step.
2. Malonyl-[acp] methyl ester <=> 3-Ketoglutaryl-[acp] methyl ester. Malonyl-[acp] methyl ester + Malonyl-[acyl-carrier protein] <=> 3-Ketoglutaryl-[acp] methyl ester + CO2 + Acyl-carrier protein (R10115, EC 2.3.1.179, 2.3.1.41). Catalysed by 3-oxoacyl-[acyl-carrier-protein] synthase I: MCBMB27_02126; 3-oxoacyl-[acyl-carrier-protein] synthase II: MCBMB27_01522, MCBMB27_02484, MCBMB27_04465.
3. 3-Ketoglutaryl-[acp] methyl ester <=> 3-Hydroxyglutaryl-[acp] methyl ester. 3-Ketoglutaryl-[acp] methyl ester + NADPH + H+ <=> 3-Hydroxyglutaryl-[acp] methyl ester + NADP+ (R10116, EC 1.1.1.100). Catalysed by 3-oxoacyl-[acyl-carrier protein] reductase: MCBMB27_01349, MCBMB27_01520, MCBMB27_02293, MCBMB27_02483, MCBMB27_03827, MCBMB27_05536.
4. 3-Hydroxyglutaryl-[acp] methyl ester <=> Enoylglutaryl-[acp] methyl ester. 3-Hydroxyglutaryl-[acp] methyl ester <=> Enoylglutaryl-[acp] methyl ester + H2O (R10117, EC 4.2.1.59). Catalysed by 3-hydroxyacyl-[acyl-carrier-protein] dehydratase: MCBMB27_02925, MCBMB27_04464.
5. Enoylglutaryl-[acp] methyl ester <=> Glutaryl-[acp] methyl ester. Enoylglutaryl-[acp] methyl ester + NADPH + H+ <=> Glutaryl-[acp] methyl ester + NADP+ (R10118, EC 1.3.1.10). Catalysed by enoyl-[acyl-carrier protein] reductase I: MCBMB27_02124, MCBMB27_04824.
6. Glutaryl-[acp] methyl ester <=> 3-Ketopimeloyl-[acp] methyl ester. Glutaryl-[acp] methyl ester + Malonyl-[acyl-carrier protein] <=> 3-Ketopimeloyl-[acp] methyl ester + CO2 + Acyl-carrier protein (R10119, EC 2.3.1.179, 2.3.1.41). Catalysed by 3-oxoacyl-[acyl-carrier-protein] synthase I: MCBMB27_02126; 3-oxoacyl-[acyl-carrier-protein] synthase II: MCBMB27_01522, MCBMB27_02484, MCBMB27_04465.
7. 3-Ketopimeloyl-[acp] methyl ester <=> 3-Hydroxypimeloyl-[acp] methyl ester. 3-Ketopimeloyl-[acp] methyl ester + NADPH + H+ <=> 3-Hydroxypimeloyl-[acp] methyl ester + NADP+ (R10120, EC 1.1.1.100). Catalysed by 3-oxoacyl-[acyl-carrier protein] reductase: MCBMB27_01349, MCBMB27_01520, MCBMB27_02293, MCBMB27_02483, MCBMB27_03827, MCBMB27_05536.
8. 3-Hydroxypimeloyl-[acp] methyl ester <=> Enoylpimeloyl-[acp] methyl ester. 3-Hydroxypimeloyl-[acp] methyl ester <=> Enoylpimeloyl-[acp] methyl ester + H2O (R10121, EC 4.2.1.59). Catalysed by 3-hydroxyacyl-[acyl-carrier-protein] dehydratase: MCBMB27_02925, MCBMB27_04464.
9. Enoylpimeloyl-[acp] methyl ester <=> Pimeloyl-[acyl-carrier protein] methyl ester. Enoylpimeloyl-[acp] methyl ester + NADPH + H+ <=> Pimeloyl-[acyl-carrier protein] methyl ester + NADP+ (R10122, EC 1.3.1.10). Catalysed by enoyl-[acyl-carrier protein] reductase I: MCBMB27_02124, MCBMB27_04824.
10. Pimeloyl-[acyl-carrier protein] methyl ester <=> Pimeloyl-[acyl-carrier protein]. Reaction R09725. No gene is listed for this step.

[Shikimate pathway, phosphoenolpyruvate + erythrose-4P => chorismate (module M00022, partly present)]
1. Phosphoenolpyruvate + D-Erythrose 4-phosphate <=> 2-Dehydro-3-deoxy-D-arabino-heptonate 7-phosphate. Phosphoenolpyruvate + D-Erythrose 4-phosphate + H2O <=> 2-Dehydro-3-deoxy-D-arabino-heptonate 7-phosphate + Orthophosphate (R01826, EC 2.5.1.54). Catalysed by 3-deoxy-7-phosphoheptulonate synthase: MCBMB27_02137.
2. 2-Dehydro-3-deoxy-D-arabino-heptonate 7-phosphate <=> 3-Dehydroquinate. Reaction R03083. No gene is listed for this step.
3. 3-Dehydroquinate <=> 3-Dehydroshikimate. 3-Dehydroquinate <=> 3-Dehydroshikimate + H2O (R03084, EC 4.2.1.10). Catalysed by 3-dehydroquinate dehydratase II: MCBMB27_04613.
4. 3-Dehydroshikimate <=> Shikimate. Shikimate + NADP+ <=> 3-Dehydroshikimate + NADPH + H+ (R02413, EC 1.1.1.25). Catalysed by shikimate dehydrogenase: MCBMB27_03790.
5. Shikimate <=> Shikimate 3-phosphate. ATP + Shikimate <=> ADP + Shikimate 3-phosphate (R02412, EC 2.7.1.71). Catalysed by shikimate kinase: MCBMB27_00264.
6. Shikimate 3-phosphate <=> 5-O-(1-Carboxyvinyl)-3-phosphoshikimate. Phosphoenolpyruvate + Shikimate 3-phosphate <=> Orthophosphate + 5-O-(1-Carboxyvinyl)-3-phosphoshikimate (R03460, EC 2.5.1.19). Catalysed by 3-phosphoshikimate 1-carboxyvinyltransferase: MCBMB27_04912.
7. 5-O-(1-Carboxyvinyl)-3-phosphoshikimate <=> Chorismate. 5-O-(1-Carboxyvinyl)-3-phosphoshikimate <=> Chorismate + Orthophosphate (R01714, EC 4.2.3.5). Catalysed by chorismate synthase: MCBMB27_02199.

[De novo pyrimidine biosynthesis, glutamine (+ PRPP) => UMP (module M00051, partly present)]
1. L-Glutamine <=> Carbamoyl phosphate. 2 ATP + L-Glutamine + HCO3- + H2O <=> 2 ADP + Orthophosphate + L-Glutamate + Carbamoyl phosphate (R00575, EC 6.3.5.5). Catalysed by carbamoyl-phosphate synthase large subunit: MCBMB27_00148; carbamoyl-phosphate synthase small subunit: MCBMB27_00151.
2. Carbamoyl phosphate <=> N-Carbamoyl-L-aspartate. Carbamoyl phosphate + L-Aspartate <=> Orthophosphate + N-Carbamoyl-L-aspartate (R01397, EC 2.1.3.2). Catalysed by aspartate carbamoyltransferase catalytic subunit: MCBMB27_00603.
3. N-Carbamoyl-L-aspartate <=> (S)-Dihydroorotate. (S)-Dihydroorotate + H2O <=> N-Carbamoyl-L-aspartate (R01993, EC 3.5.2.3). Catalysed by dihydroorotase: MCBMB27_02724, MCBMB27_03894, MCBMB27_04615, MCBMB27_05449, MCBMB27_05652.
4. (S)-Dihydroorotate <=> Orotate. (S)-Dihydroorotate + Quinone <=> Orotate + Hydroquinone (R01868, EC 1.3.5.2). Catalysed by dihydroorotate dehydrogenase: MCBMB27_00125.
5. Orotate + 5-Phospho-alpha-D-ribose 1-diphosphate <=> Orotidine 5'-phosphate. Orotidine 5'-phosphate + Diphosphate <=> Orotate + 5-Phospho-alpha-D-ribose 1-diphosphate (R01870, EC 2.4.2.10). Catalysed by orotate phosphoribosyltransferase: MCBMB27_04614.
6. Orotidine 5'-phosphate <=> UMP. Orotidine 5'-phosphate <=> UMP + CO2 (R00965, EC 4.1.1.23). Catalysed by orotidine-5'-phosphate decarboxylase: MCBMB27_01383.

[Ubiquinone biosynthesis, prokaryotes, chorismate (+ polyprenyl-PP) => ubiquinol (module M00117, partly present)]
1. Chorismate <=> 4-Hydroxybenzoate. Reaction R01302. No gene is listed for this step.
2. 4-Hydroxybenzoate + all-trans-Polyprenyl diphosphate <=> 4-Hydroxy-3-polyprenylbenzoate. all-trans-Polyprenyl diphosphate + 4-Hydroxybenzoate <=> 4-Hydroxy-3-polyprenylbenzoate + Diphosphate (R05000, EC 2.5.1.39). Catalysed by 4-hydroxybenzoate polyprenyltransferase: MCBMB27_04682.
3. 4-Hydroxy-3-polyprenylbenzoate <=> 2-Polyprenylphenol. 2-Polyprenylphenol + CO2 <=> 4-Hydroxy-3-polyprenylbenzoate (R04985, EC 4.1.1.98). Catalysed by flavin prenyltransferase: MCBMB27_05479.
4. 2-Polyprenylphenol <=> 2-Polyprenyl-6-hydroxyphenol. Reaction R08768. No gene is listed for this step.
